Beta-Glucoside Metabolism in Thermoanaerobacter sp. X514
Subsystem of Thermoanaerobacter sp. X514 SEED model (ModelSEED/ProjectNotebooks), a genome-scale metabolic model of Thermoanaerobacter sp. X514. It holds 3 reactions and 2 genes.

1. Salicin 6-phosphate glucohydrolase (rxn03482), EC 3.2.1.86
   H2O + Salicin-6P ⇌ beta-D-Glucose 6-phosphate + Saligenin  (cytosol)
   Genes: peg.259

2. Arbutin 6-phosphate glucohydrolase (rxn03481), EC 3.2.1.86
   H2O + Arbutin-6P ⇌ Quinol + beta-D-Glucose 6-phosphate  (cytosol)
   Genes: peg.259

3. beta-D-Glucoside glucohydrolase (rxn00020), EC 3.2.1.21
   H2O + CELB ⇌ 2 beta-D-Glucose  (cytosol)
   Genes: peg.260